Path2Models BMID000000140555: Phenylalanine metabolism
Organism: Brucella melitensis (strain M5-90)
10 reactions and 16 genes.
The model assigns no subsystems; reactions are grouped by the KEGG pathway of their KEGG reaction, so a group may be only a fragment of its pathway. Arrows are two-way because the pipeline did not curate directions.

1. L-Phenylalanine:2-oxoglutarate aminotransferase (MNXR32168_i), EC 2.6.1.1, 2.6.1.24, 2.6.1.42, 2.6.1.5, 2.6.1.57, 2.6.1.58, 2.6.1.60, 2.6.1.7, 2.6.1.9
   2-oxoglutarate + L-phenylalanine ⇌ keto-phenylpyruvate + L-glutamate  (intracellular)
   Genes: BM590_A0653 or BM590_A1974 or BM590_A1493

2. D-Phenylalanine:2-oxoglutarate aminotransferase (MNXR14849_i), EC 2.6.1.21
   2-oxoglutarate + D-phenylalanine zwitterion ⇌ keto-phenylpyruvate + D-glutamate  (intracellular)
   Genes: BM590_B0901

3. D-phenylalanine:acceptor oxidoreductase (deaminating) (MNXR59246_i), EC 1.4.99.1
   H2O + D-phenylalanine zwitterion + an oxidized electron acceptor ⇌ NH4(+) + keto-phenylpyruvate + AH2  (intracellular)
   Genes: BM590_A1784 or BM590_A1785 or BM590_B0598 or BM590_B0888

4. 2-phenylacetamide amidohydrolase (MNXR706_i), EC 3.5.1.4
   H(+) + H2O + 2-phenylacetamide ⇌ H(+) + NH4(+) + phenylacetate  (intracellular)
   Genes: BM590_B0099 or BM590_B1059

5. L-phenylalanine:NAD+ oxidoreductase (deaminating) (MNXR7121_i), EC 1.4.1.20, 1.4.1.9
   H2O + NAD(+) + L-phenylalanine ⇌ H(+) + NADH(2-) + NH4(+) + keto-phenylpyruvate  (intracellular)
   Genes: BM590_A0653 or BM590_A1493 or BM590_A1974

6. (S)-3-hydroxyacyl-CoA:NAD+ oxidoreductase (MNXR60328_i), EC 1.1.1.157, 1.1.1.35
   H(+) + NADH(2-) + 3-oxoadipyl-CoA(5-) ⇌ 3-hydroxyadipyl-CoA + NAD(+)  (intracellular)
   Genes: BM590_A1955 or BM590_B0217 or BM590_B1078 or BM590_B0759

7. (3S)-3-hydroxyacyl-CoA hydro-lyase (MNXR60329_i), EC 4.2.1.17
   H2O + 2,3-didehydroadipoyl-CoA ⇌ 3-hydroxyadipyl-CoA  (intracellular)
   Genes: BM590_A2172 or BM590_B0759

8. L-Phenylalanine:oxygen oxidoreductase (deaminating) (MNXR10200_i), EC 1.4.3.2
   H2O + dioxygen + L-phenylalanine ⇌ NH4(+) + keto-phenylpyruvate + hydrogen peroxide  (intracellular)
   Genes: BM590_A0653 or BM590_A1493 or BM590_A1974

9. L-phenylalanine:pyruvate aminotransferase (MNXR8072_i), EC 2.6.1.58
   pyruvate + L-phenylalanine ⇌ keto-phenylpyruvate + L-alanine zwitterion  (intracellular)
   Genes: BM590_A0653 or BM590_A1493 or BM590_A1974

10. N-Benzoylglycine amidohydrolase (MNXR3787_i), EC 3.5.1.32
   benzoate + glycine ⇌ N-benzoylglycine + H2O  (intracellular)
   Genes: BM590_A2021